Streptomycin biosynthesis in Salmonella paratyphi A (strain ATCC 9150 / SARB42)
Subsystem of Path2Models BMID000000141401, a genome-scale metabolic model of Salmonella paratyphi A (strain ATCC 9150 / SARB42). It holds 8 reactions and 15 genes.
The model assigns no subsystems; reactions are grouped by the KEGG pathway of their KEGG reaction, so a group may be only a fragment of its pathway. Arrows are two-way because the pipeline did not curate directions.

1. ATP:D-glucose 6-phosphotransferase (MNXR2720_i), EC 2.7.1.1, 2.7.1.2
   H(+) + beta-D-glucose 6-phosphate(2-) + ADP <=> ATP + D-glucopyranose  (intracellular)
   Genes: SPA0457

2. dTDP-6-deoxy-L-talose:NADP+ 4-oxidoreductase (MNXR19172_i), EC 1.1.1.133, 1.1.1.134
   H(+) + dTDP-4-dehydro-6-deoxy-L-mannose(2-) + NADPH <=> NADP(+) + dTDP-6-deoxy-beta-L-mannose  (intracellular)
   Genes: SPA0770 or MetaCyc_GH9O_932_MONOMER

3. dTDP-4-dehydro-6-deoxy-D-glucose 3,5-epimerase (MNXR20325_i), EC 5.1.3.13
   dTDP-4-dehydro-6-deoxy-L-mannose(2-) <=> dTDP-4-dehydro-6-deoxy-alpha-D-glucose  (intracellular)
   Genes: SPA0772 or MetaCyc_GH9O_934_MONOMER

4. dTDPglucose 4,6-hydro-lyase (MNXR5009_i), EC 4.2.1.46
   H2O + dTDP-4-dehydro-6-deoxy-alpha-D-glucose <=> dTDP-alpha-D-glucose  (intracellular)
   Genes: SPA0769 or SPA3762 or MetaCyc_GH9O_931_MONOMER or MetaCyc_GH9O_4857_MONOMER

5. dTTP:alpha-D-glucose-1-phosphate thymidylyltransferase (MNXR31449_i), EC 2.7.7.24, 2.7.7.33
   H(+) + diphosphate(3-) + dTDP-alpha-D-glucose <=> H(+) + dTTP(3-) + alpha-D-glucose 1-phosphate(2-)  (intracellular)
   Genes: SPA0771 or SPA3763 or MetaCyc_GH9O_4858_MONOMER

6. alpha-D-Glucose 1-phosphate 1,6-phosphomutase (MNXR53829_i), EC 5.4.2.2, 5.4.2.5
   beta-D-glucose 6-phosphate(2-) <=> alpha-D-glucose 1-phosphate(2-)  (intracellular)
   Genes: SPA2043

7. 1D-myo-inositol-3-phosphate lyase (isomerizing) (MNXR60386_i), EC 5.5.1.4
   beta-D-glucose 6-phosphate(2-) <=> 1D-myo-inositol 3-phosphate(2-)  (intracellular)

8. 1D-myo-Inositol 3-phosphate phosphohydrolase (MNXR3546_i), EC 3.1.3.25
   H2O + 1D-myo-inositol 3-phosphate(2-) <=> myo-inositol + phosphate  (intracellular)
   Genes: SPA0320 or MetaCyc_GH9O_383_MONOMER

Genes: SPA0457, SPA0320, MetaCyc_GH9O_383_MONOMER, SPA0770, MetaCyc_GH9O_932_MONOMER, SPA0772, MetaCyc_GH9O_934_MONOMER, SPA0769, SPA3762, MetaCyc_GH9O_931_MONOMER, MetaCyc_GH9O_4857_MONOMER, SPA0771, SPA3763, MetaCyc_GH9O_4858_MONOMER, SPA2043